Pathway: Ubiquinone and other terpenoid-quinone biosynthesis - Mycobacterium tuberculosis RGTB327
KEGG pathway mtg00130
Organism: Mycobacterium tuberculosis RGTB327 (Prokaryotes > Bacteria > Actinomycetota > Mycobacterium)
Derived from the reference map by orthology, which does not show that the pathway is active here.
Class: Metabolism > Metabolism of cofactors and vitamins

Ubiquinone (UQ), also called coenzyme Q, and plastoquinone (PQ) are electron carriers in oxidative phosphorylation and photosynthesis, respectively. The quinoid nucleus of ubiquinone is derived from the shikimate pathway; 4-hydroxybenzoate is directly formed from chorismate in bacteria, while it can be formed from either chorismate or tyrosine in yeast. The following biosynthesis of terpenoid moiety involves reactions of prenylation, decarboxylation, and three hydroxylations alternating with three methylations. The order of these reactions are somewhat different between bacteria and yeast. Phylloquinone (vitamin K1), menaquinone (vitamin K2), and tocopherol (vitamin E) are fat-soluble vitamins. Phylloquinone is a compound present in all photosynthetic plants serving as a cofactor for photosystem I-mediated electron transport. Menaquinone is an obligatory component of the electron-transfer pathway in bacteria.

## Menaquinone biosynthesis, chorismate (+ polyprenyl-PP) => menaquinol (module M00116, partly present)
Step 1: Chorismate <=> Isochorismate (R01717, EC 5.4.4.2). Catalysed by isochorismate synthase: MRGA327_19775.
Step 2: Isochorismate => 2-Succinyl-5-enolpyruvyl-6-hydroxy-3-cyclohexene-1-carboxylate. Isochorismate + 2-Oxoglutarate <=> 2-Succinyl-5-enolpyruvyl-6-hydroxy-3-cyclohexene-1-carboxylate + CO2 (R08165, EC 2.2.1.9). Catalysed by 2-succinyl-5-enolpyruvyl-6-hydroxy-3-cyclohexene-1-carboxylate synthase: MRGA327_03495.
Step 3: 2-Succinyl-5-enolpyruvyl-6-hydroxy-3-cyclohexene-1-carboxylate => (1R,6R)-6-Hydroxy-2-succinylcyclohexa-2,4-diene-1-carboxylate. Reaction R08166. No gene is listed for this step.
Step 4: (1R,6R)-6-Hydroxy-2-succinylcyclohexa-2,4-diene-1-carboxylate => 2-Succinylbenzoate. 2-Succinylbenzoate + H2O <=> (1R,6R)-6-Hydroxy-2-succinylcyclohexa-2,4-diene-1-carboxylate (R04031, EC 4.2.1.113). Catalysed by o-succinylbenzoate synthase: MRGA327_03485.
Step 5: 2-Succinylbenzoate => 2-Succinylbenzoyl-CoA. ATP + 2-Succinylbenzoate + CoA <=> AMP + Diphosphate + 2-Succinylbenzoyl-CoA (R04030, EC 6.2.1.26). Catalysed by o-succinylbenzoate---CoA ligase: MRGA327_03420.
Step 6: 2-Succinylbenzoyl-CoA <=> 1,4-Dihydroxy-2-naphthoyl-CoA. 2-Succinylbenzoyl-CoA <=> 1,4-Dihydroxy-2-naphthoyl-CoA + H2O (R07263, EC 4.1.3.36). Catalysed by naphthoate synthase: MRGA327_03455.
Step 7: 1,4-Dihydroxy-2-naphthoyl-CoA => 1,4-Dihydroxy-2-naphthoate. 1,4-Dihydroxy-2-naphthoyl-CoA + H2O <=> 1,4-Dihydroxy-2-naphthoate + CoA (R07262, EC 3.1.2.28). Catalysed by 1,4-dihydroxy-2-naphthoyl-CoA hydrolase: MRGA327_11425.
Step 8: 1,4-Dihydroxy-2-naphthoate + all-trans-Polyprenyl diphosphate => Demethylmenaquinol. all-trans-Polyprenyl diphosphate + 1,4-Dihydroxy-2-naphthoate <=> Demethylmenaquinol + Diphosphate + CO2 (R10757, EC 2.5.1.74). Catalysed by 1,4-dihydroxy-2-naphthoate polyprenyltransferase: MRGA327_03375.
Step 9: Demethylmenaquinol => Menaquinol. Demethylmenaquinol + S-Adenosyl-L-methionine <=> Menaquinol + S-Adenosyl-L-homocysteine (R09736, EC 2.1.1.163). Catalysed by demethylmenaquinone methyltransferase / 2-methoxy-6-polyprenyl-1,4-benzoquinol methylase: ubiE (MRGA327_03510).

## Further reactions
2-Methoxy-6-all-trans-polyprenyl-1,4-benzoquinol => 5-Methoxy-2-methyl-3-(all-trans-polyprenyl)benzene-1,4-diol. S-Adenosyl-L-methionine + 2-Methoxy-6-all-trans-polyprenyl-1,4-benzoquinol <=> S-Adenosyl-L-homocysteine + 5-Methoxy-2-methyl-3-(all-trans-polyprenyl)benzene-1,4-diol (R09737, EC 2.1.1.201). Catalysed by demethylmenaquinone methyltransferase / 2-methoxy-6-polyprenyl-1,4-benzoquinol methylase: ubiE.
Chorismate <=> 4-Hydroxybenzoate. 4-Hydroxybenzoate + Pyruvate <=> Chorismate (R01302, EC 4.1.3.40). Catalysed by chorismate lyase: MRGA327_18130.
2-Polyprenyl-6-methoxy-1,4-benzoquinone + S-Adenosyl-L-methionine <=> 2-Polyprenyl-3-methyl-6-methoxy-1,4-benzoquinone + S-Adenosyl-L-homocysteine (R08774). Catalysed by demethylmenaquinone methyltransferase / 2-methoxy-6-polyprenyl-1,4-benzoquinol methylase: ubiE.

## Compounds on the reference map, across all species
L-Tyrosine; 4-Hydroxybenzoate; p-Coumaroyl-CoA; Chorismate; Geranyl diphosphate; Geranylgeranyl diphosphate; Ubiquinol; trans-Cinnamate; Homogentisate; 4-Coumarate; Menaquinone; Isochorismate; 3-(4-Hydroxyphenyl)pyruvate; Phylloquinone; alpha-Tocopherol; gamma-Tocopherol; 2-Succinylbenzoate; 4-Hydroxybenzoyl-CoA; 2-Succinylbenzoyl-CoA; Phylloquinol; 1,4-Dihydroxy-2-naphthoate; (R)-3-(4-Hydroxyphenyl)lactate; 4-(beta-D-Glucosyloxy)benzoate; all-trans-Nonaprenyl diphosphate; Phytyl diphosphate; 2-Polyprenylphenol; (1R,6R)-6-Hydroxy-2-succinylcyclohexa-2,4-diene-1-carboxylate; Menaquinol; all-trans-Polyprenyl diphosphate; 4-Hydroxy-3-polyprenylbenzoate; Vitamin K1 epoxide; Spirodilactone; Geranylhydroquinone; 2-Phytyl-1,4-naphthoquinone; delta-Tocopherol; beta-Tocopherol; alpha-Tocotrienol; beta-Tocotrienol; gamma-Tocotrienol; delta-Tocotrienol; 1,4-Dihydroxy-2-naphthoyl-CoA; 2-Methyl-6-phytylquinol; 2,3-Dimethyl-5-phytylquinol; 2-Succinyl-5-enolpyruvyl-6-hydroxy-3-cyclohexene-1-carboxylate; Plastoquinol-9; Futalosine; Dehypoxanthine futalosine; Cyclic dehypoxanthine futalosine; 1,4-Dihydroxy-6-naphthoate; Shikonin; 2-Polyprenyl-6-hydroxyphenol; 2-Polyprenyl-6-methoxyphenol; 3,4-Dihydroxy-5-polyprenylbenzoate; 3-Methoxy-4-hydroxy-5-polyprenylbenzoate; 2-Methyl-6-solanyl-1,4-benzoquinol; Geranyl-hydroxybenzoate; 3''-Hydroxy-geranylhydroquinone; Deoxyshikonin; Dihydroechinofuran; Dihydroshikonofuran; Demethylmenaquinol; 2-Methoxy-6-all-trans-polyprenyl-1,4-benzoquinol; 5-Methoxy-2-methyl-3-(all-trans-polyprenyl)benzene-1,4-diol; 2,3-Epoxymenaquinone; 6-Geranylgeranyl-2-methylbenzene-1,4-diol; 6-Geranylgeranyl-2,3-dimethylbenzene-1,4-diol; 3-[(1-Carboxyvinyl)oxy]benzoate; 6-Amino-6-deoxyfutalosine; Demethylphylloquinol; 3-Demethylubiquinol; 2-Carboxy-1,4-naphthoquinone

## Related pathways
Oxidative phosphorylation; Phenylalanine, tyrosine and tryptophan biosynthesis; Terpenoid backbone biosynthesis
